output (mishakula-group/BioEMMA_article): sucrose degradation I (sucrose phosphotransferase)
Organism: an organism or community that the file does not name
3 reactions and 1 gene.

- ATP + D-Fructose → H+ + ADP + D-fructose-6-phosphate in the cytosol. ATP:D-fructose 6-phosphotransferase (EC 2.7.1.1, 2.7.1.2), encoded by BJKHBEAE_00916.
- ATP + D-Fructose → H+ + ADP + 6-O-phosphonato-beta-D-fructofuranose in the cytosol. ATP:D-fructose 6-phosphotransferase (EC 2.7.1.1, 2.7.1.2), encoded by BJKHBEAE_00916.
- ATP + FRUCTOSE → H+ + ADP + 6-O-phosphonato-beta-D-fructofuranose in the cytosol. ATP:D-fructose 6-phosphotransferase (EC 2.7.1.1, 2.7.1.2), encoded by BJKHBEAE_00916.